SoFBA (taritkonuntakiet/dphil-fba-models): histidine biosynthesis
Organism: an organism or community that the file does not name
20 reactions and 13 genes.

- 0.9 ATP + 0.2 aPRPP + 0.1 aATP + 0.8 PRPP => 0.55 PPI + 0.75 H+ + PHOSPHORIBOSYL-ATP + 0.45 bPPI in the compartment p. ATPPHOSPHORIBOSYLTRANS-RXN:NIL (EC 2.4.2.17), encoded by (SOLYC01G103750.2) or (SOLYC03G119280.2).
- H2O + PHOSPHORIBOSYL-ATP => 0.45 bPPI + 0.55 PPI + PHOSPHORIBOSYL-AMP + 1.45 H+ in the compartment p. HISTPRATPHYD-RXN:Phosphoribosyl-ATP pyrophosphatase (EC 3.6.1.31), encoded by SOLYC10G005930.1.
- PHOSPHORIBOSYL-AMP + H2O => PHOSPHORIBOSYL-FORMIMINO-AICAR-P in the compartment p. HISTCYCLOHYD-RXN:Phosphoribosyl-AMP cyclohydrolase (EC 3.5.4.19), encoded by (SOLYC03G111850.2) or (SOLYC10G005930.1).
- PHOSPHORIBOSYL-FORMIMINO-AICAR-P => PHOSPHORIBULOSYL-FORMIMINO-AICAR-P in the compartment p. PRIBFAICARPISOM-RXN:N-(5'-phospho-D-ribosylformimino)-5-amino-1-(5''-phosphoribosyl)-4- imidazole carboxamide isomerase (EC 5.3.1.16), encoded by (SOLYC02G093730.2) or (SOLYC05G056150.2).
- PHOSPHORIBULOSYL-FORMIMINO-AICAR-P + GLN => AICAR + D-ERYTHRO-IMIDAZOLE-GLYCEROL-P + GLT + H+ in the compartment p. GLUTAMIDOTRANS-RXN:NIL, encoded by SOLYC07G064810.2.
- D-ERYTHRO-IMIDAZOLE-GLYCEROL-P => H2O + IMIDAZOLE-ACETOL-P in the compartment p. IMIDPHOSDEHYD-RXN:Imidazoleglycerol-phosphate dehydratase (EC 4.2.1.19), encoded by SOLYC09G076020.2.
- IMIDAZOLE-ACETOL-P + GLT => L-HISTIDINOL-P + 2-KETOGLUTARATE in the compartment p. HISTAMINOTRANS-RXN:Histidinol-phosphate aminotransferase (EC 2.6.1.9), encoded by (SOLYC11G040030.1) or (SOLYC04G009350.2).
- H2O + L-HISTIDINOL-P => Pi + HISTIDINOL in the compartment p. HISTIDPHOS-RXN:Histidinol-phosphatase (EC 3.1.3.15), encoded by (SOLYC01G109930.2) or (SOLYC01G097780.1).
- HISTIDINOL + NAD => 0.35 HISTIDINAL + NADH + 1.35 H+ + 0.65 bHISTIDINAL in the compartment p. HISTOLDEHYD-RXN:Histidinol dehydrogenase (EC 1.1.1.23), encoded by SOLYC02G071890.2.
- 0.35 HISTIDINAL + 0.65 bHISTIDINAL + NAD + H2O => HIS + NADH + 1.65 H+ in the compartment p. HISTALDEHYD-RXN:Histidinol dehydrogenase (EC 1.1.1.23), encoded by SOLYC02G071890.2.
- 0.9 ATP + 0.1 aATP + 0.8 PRPP + 0.2 aPRPP => 0.75 H+ + 0.45 bPPI + 0.55 PPI + PHOSPHORIBOSYL-ATP in the compartment p. ATPPHOSPHORIBOSYLTRANS-RXN:NIL (EC 2.4.2.17), encoded by (SOLYC01G103750.2) or (SOLYC03G119280.2).
- PHOSPHORIBOSYL-ATP + H2O => 1.45 H+ + 0.45 bPPI + PHOSPHORIBOSYL-AMP + 0.55 PPI in the compartment p. HISTPRATPHYD-RXN:Phosphoribosyl-ATP pyrophosphatase (EC 3.6.1.31), encoded by SOLYC10G005930.1.
- H2O + PHOSPHORIBOSYL-AMP => PHOSPHORIBOSYL-FORMIMINO-AICAR-P in the compartment p. HISTCYCLOHYD-RXN:Phosphoribosyl-AMP cyclohydrolase (EC 3.5.4.19), encoded by (SOLYC03G111850.2) or (SOLYC10G005930.1).
- PHOSPHORIBOSYL-FORMIMINO-AICAR-P => PHOSPHORIBULOSYL-FORMIMINO-AICAR-P in the compartment p. PRIBFAICARPISOM-RXN:N-(5'-phospho-D-ribosylformimino)-5-amino-1-(5''-phosphoribosyl)-4- imidazole carboxamide isomerase (EC 5.3.1.16), encoded by (SOLYC02G093730.2) or (SOLYC05G056150.2).
- PHOSPHORIBULOSYL-FORMIMINO-AICAR-P + GLN => H+ + AICAR + D-ERYTHRO-IMIDAZOLE-GLYCEROL-P + GLT in the compartment p. GLUTAMIDOTRANS-RXN:NIL, encoded by SOLYC07G064810.2.
- D-ERYTHRO-IMIDAZOLE-GLYCEROL-P => H2O + IMIDAZOLE-ACETOL-P in the compartment p. IMIDPHOSDEHYD-RXN:Imidazoleglycerol-phosphate dehydratase (EC 4.2.1.19), encoded by SOLYC09G076020.2.
- GLT + IMIDAZOLE-ACETOL-P => 2-KETOGLUTARATE + L-HISTIDINOL-P in the compartment p. HISTAMINOTRANS-RXN:Histidinol-phosphate aminotransferase (EC 2.6.1.9), encoded by (SOLYC11G040030.1) or (SOLYC04G009350.2).
- L-HISTIDINOL-P + H2O => HISTIDINOL + Pi in the compartment p. HISTIDPHOS-RXN:Histidinol-phosphatase (EC 3.1.3.15), encoded by (SOLYC01G109930.2) or (SOLYC01G097780.1).
- HISTIDINOL + NAD => 1.35 H+ + 0.65 bHISTIDINAL + 0.35 HISTIDINAL + NADH in the compartment p. HISTOLDEHYD-RXN:Histidinol dehydrogenase (EC 1.1.1.23), encoded by SOLYC02G071890.2.
- 0.65 bHISTIDINAL + NAD + 0.35 HISTIDINAL + H2O => 1.65 H+ + HIS + NADH in the compartment p. HISTALDEHYD-RXN:Histidinol dehydrogenase (EC 1.1.1.23), encoded by SOLYC02G071890.2.